Carbon fixation in photosynthetic organisms in an organism or community that the file does not name
Subsystem of allOutput (diCenzo-GC/S_meliloti_pSymA_swapping), a genome-scale metabolic model of an organism or community that the file does not name. It holds 5 reactions and 12 genes.
The model file names no subsystems; reactions are grouped by the subsystem or pathway that their identifiers have in BiGG, VMH, KEGG or MetaCyc, so a group may be only a fragment of its pathway.

1. D-Fructose-6-phosphate D-erythrose-4-phosphate-lyase (rxn00548_c0), EC 4.1.2.22
   H+ + Phosphate + D-fructose-6-phosphate -> H2O + D-Erythrose4-phosphate + Acetylphosphate  (cytosol)
   Genes: Annotation_Ak83.CDS.14248

2. D-Fructose 6-phosphate:D-glyceraldehyde-3-phosphate glycolaldehyde (rxn00785_c0), EC 2.2.1.1
   D-fructose-6-phosphate + Glyceraldehyde3-phosphate <-> D-Erythrose4-phosphate + D-Xylulose5-phosphate  (cytosol)
   Genes: (Annotation_Ak83.CDS.13626 or Annotation_Ak83.CDS.9453 or Annotation_Ak83.CDS.13427) or Annotation_Ak83.CDS.12420 or Annotation_Ak83.CDS.12421

3. Sedoheptulose 1,7-bisphosphate D-glyceraldehyde-3-phosphate-lyase (rxn01334_c0), EC 4.1.2.-, 4.1.2.13
   Sedoheptulose 1,7-bisphosphate <-> Glycerone-phosphate + D-Erythrose4-phosphate  (cytosol)
   Genes: (Annotation_Ak83.CDS.10325 or Annotation_Ak83.CDS.9454) or Annotation_Ak83.CDS.13630

4. ATP:D-ribulose-5-phosphate 1-phosphotransferase (rxn01111_c0), EC 2.7.1.19
   ATP + D-Ribulose5-phosphate -> ADP + D-Ribulose 1,5-bisphosphate  (cytosol)
   Genes: Annotation_Ak83.CDS.9452 Closed in the default model.

5. D-Ribulose 1,5-bisphosphate carboxy-lyase (dimerizing) (rxn00018_c0), EC 4.1.1.39
   H2O + CO2 + D-Ribulose 1,5-bisphosphate <-> 2 H+ + 2 3-Phosphoglycerate  (cytosol)
   Genes: Annotation_Ak83.CDS.9456 or Annotation_Ak83.CDS.9455